A KEGG organism pathway
Organism: Pseudomonas protegens Cab57 (Prokaryotes > Bacteria > other Gammaproteobacteria > Pseudomonas)
The steps and any description are KEGG's general ones. This genome's genes are matched to them by orthology.

Reaction sequence 1
1. Nitrate => Nitrite. Nitrite + Acceptor + H2O <=> Nitrate + Reduced acceptor (R00798, EC 1.7.99.-). Catalysed by assimilatory nitrate reductase catalytic subunit: PPC_1922.
2. Nitrite => Ammonia. Ammonia + 3 NAD+ + 2 H2O <=> Nitrite + 3 NADH + 3 H+ (R00787, EC 1.7.1.4). Catalysed by nitrite reductase [NAD(P)H] small subunit: nasE (PPC_1923); nitrite reductase [NAD(P)H] large subunit: PPC_1924. Alternatively: Ammonia + 3 NADP+ + 2 H2O <=> Nitrite + 3 NADPH + 3 H+ (R00789, EC 1.7.1.4). Catalysed by nitrite reductase [NAD(P)H] small subunit: nasE; nitrite reductase [NAD(P)H] large subunit: PPC_1924.

Further reactions
* Nitrite => Nitric oxide. Nitric oxide + H2O + Ferricytochrome c <=> Nitrite + Ferrocytochrome c + H+ (R00783, EC 1.7.2.1). Catalysed by nitrite reductase (NO-forming): PPC_5453.
* Nitrite => Nitric oxide. Nitric oxide + H2O + Oxidized azurin <=> Nitrite + Reduced azurin + H+ (R00785, EC 1.7.2.1). Catalysed by nitrite reductase (NO-forming): PPC_5453.

This pathway is Nitrogen cycle - Pseudomonas protegens Cab57.
KEGG pathway ppro01310
Class: Pathway map

Modules complete in this genome
* Assimilatory nitrate reduction, nitrate => ammonia (M00531)
